One subsystem of Latilactobacillus_curvatus_ELA204098__testmultiplegenomes.RAST.fbamodel (TheMEMOLab/SalmonMicrobialGenomeAtlas_SMGA), a genome-scale metabolic model of Latilactobacillus curvatus: 10 reactions and 9 genes.
The model file names no subsystems; reactions are grouped by the subsystem or pathway that their identifiers have in BiGG, VMH, KEGG or MetaCyc, so a group may be only a fragment of its pathway.

1. 6-Phospho-D-glucono-1,5-lactone lactonohydrolase, EC 3.1.1.31
   H2O + 6-phospho-D-glucono-1-5-lactone => H+ + 6-Phospho-D-gluconate  (cytosol_0)
   Genes: Latilactobacillus_curvatus_ELA204098__testmultiplegenomes.RAST.CDS.314

2. 6-Phospho-D-gluconate:NADP+ 2-oxidoreductase (decarboxylating), EC 1.1.1.351, 1.1.1.44
   NADP + 6-Phospho-D-gluconate => NADPH + CO2 + D-Ribulose5-phosphate  (cytosol_0)
   Genes: (Latilactobacillus_curvatus_ELA204098__testmultiplegenomes.RAST.CDS.717 or Latilactobacillus_curvatus_ELA204098__testmultiplegenomes.RAST.CDS.231) or (Latilactobacillus_curvatus_ELA204098__testmultiplegenomes.RAST.CDS.717 or Latilactobacillus_curvatus_ELA204098__testmultiplegenomes.RAST.CDS.231)

3. D ribose 5 phosphate aldose ketose isomerase, EC 5.3.1.6
   ribose-5-phosphate <=> D-Ribulose5-phosphate  (cytosol_0)
   Genes: Latilactobacillus_curvatus_ELA204098__testmultiplegenomes.RAST.CDS.253

4. D-Ribulose-5-phosphate 3-epimerase, EC 5.1.3.1
   D-Ribulose5-phosphate <=> D-Xylulose5-phosphate  (cytosol_0)
   Genes: Latilactobacillus_curvatus_ELA204098__testmultiplegenomes.RAST.CDS.518

5. D Xylulose 5 phosphate D glyceraldehyde 3 phosphate lyase adding phosphate acetyl phosphate forming, EC 4.1.2.22, 4.1.2.9
   Phosphate + D-Xylulose5-phosphate => H2O + Glyceraldehyde3-phosphate + Acetylphosphate  (cytosol_0)
   Genes: Latilactobacillus_curvatus_ELA204098__testmultiplegenomes.RAST.CDS.228

6. ATP:D-Gluconate 6-phosphotransferase, EC 2.7.1.12
   ATP + GLCN => ADP + H+ + 6-Phospho-D-gluconate  (cytosol_0)
   Genes: Latilactobacillus_curvatus_ELA204098__testmultiplegenomes.RAST.CDS.232

7. ATP:D-ribose 5-phosphotransferase, EC 2.7.1.15
   ATP + D-Ribose => ADP + H+ + ribose-5-phosphate  (cytosol_0)
   Genes: Latilactobacillus_curvatus_ELA204098__testmultiplegenomes.RAST.CDS.1153

8. ATP D ribose 5 phosphate diphosphotransferase, EC 2.7.6.1
   ATP + ribose-5-phosphate <=> AMP + H+ + PRPP  (cytosol_0)
   Genes: Latilactobacillus_curvatus_ELA204098__testmultiplegenomes.RAST.CDS.912

9. Deoxyribokinase, EC 2.7.1.15
   ADP + H+ + deoxyribose-5-phosphate <=> ATP + Thyminose  (cytosol_0)
   Genes: Latilactobacillus_curvatus_ELA204098__testmultiplegenomes.RAST.CDS.1153

10. sedoheptulose 7 phosphate D glyceraldehyde 3 phosphate glyceronetransferase, EC 2.2.1.2
   D-Erythrose4-phosphate + D-fructose-6-phosphate => Sedoheptulose7-phosphate + Glyceraldehyde3-phosphate  (cytosol_0)
   Genes: unknown gene

Subsystem: Pentose phosphate pathway